Pathway: Porphyrin metabolism - Legionella pneumophila Paris (serogroup 1)
KEGG pathway lpp00860
Organism: Legionella pneumophila Paris (serogroup 1) (Prokaryotes > Bacteria > other Gammaproteobacteria > Legionella)
Derived from the reference map by orthology, which does not show that the pathway is active here.
Class: Metabolism > Metabolism of cofactors and vitamins

Heme biosynthesis, plants and bacteria, glutamate => heme (module M00121, complete in this genome):
1) L-Glutamate => L-Glutamyl-tRNA(Glu). tRNA(Glu) + L-Glutamate + ATP <=> L-Glutamyl-tRNA(Glu) + Diphosphate + AMP (R05578, EC 6.1.1.17). Catalysed by glutamyl-tRNA synthetase: gltX (lpp1886).
2) L-Glutamyl-tRNA(Glu) => (S)-4-Amino-5-oxopentanoate. L-Glutamyl-tRNA(Glu) + NADPH + H+ <=> (S)-4-Amino-5-oxopentanoate + tRNA(Glu) + NADP+ (R04109, EC 1.2.1.70). Catalysed by glutamyl-tRNA reductase: hemA (lpp2283).
3) (S)-4-Amino-5-oxopentanoate => 5-Aminolevulinate. 5-Aminolevulinate <=> (S)-4-Amino-5-oxopentanoate (R02272, EC 5.4.3.8). Catalysed by glutamate-1-semialdehyde 2,1-aminomutase: hemL (lpp1491).
4) 5-Aminolevulinate => Porphobilinogen. 2 5-Aminolevulinate <=> Porphobilinogen + 2 H2O (R00036, EC 4.2.1.24). Catalysed by porphobilinogen synthase: hemB (lpp1771).
5) Porphobilinogen => Hydroxymethylbilane. 4 Porphobilinogen + H2O <=> Hydroxymethylbilane + 4 Ammonia (R00084, EC 2.5.1.61). Catalysed by hydroxymethylbilane synthase: hemC (lpp2791).
6) Hydroxymethylbilane => Uroporphyrinogen III. Hydroxymethylbilane <=> Uroporphyrinogen III + H2O (R03165, EC 4.2.1.75). Catalysed by uroporphyrinogen-III synthase: hemD (lpp2792).
7) Uroporphyrinogen III => Coproporphyrinogen III. Uroporphyrinogen III <=> Coproporphyrinogen III + 4 CO2 (R03197, EC 4.1.1.37). Catalysed by uroporphyrinogen decarboxylase: hemE (lpp2010).
8) Coproporphyrinogen III => Protoporphyrinogen IX. Coproporphyrinogen III + Oxygen <=> Protoporphyrinogen IX + 2 CO2 + 2 H2O (R03220, EC 1.3.3.3). Catalysed by coproporphyrinogen III oxidase: hemF (lpp1223).
9) Protoporphyrinogen IX => Protoporphyrin. Protoporphyrinogen IX + 3 Acceptor <=> Protoporphyrin + 3 Reduced acceptor (R12605, EC 1.3.99.-). Catalysed by protoporphyrinogen IX oxidase: lpp1493.
10) Protoporphyrin => Heme. Protoporphyrin + Fe2+ <=> Heme + 2 H+ (R00310, EC 4.98.1.1). Catalysed by protoporphyrin/coproporphyrin ferrochelatase: hemZ (lpp0492).

Further reactions:
* Uroporphyrinogen III => Precorrin 2. 2 S-Adenosyl-L-methionine + Uroporphyrinogen III <=> 2 S-Adenosyl-L-homocysteine + Precorrin 2 (R03194, EC 2.1.1.107). Catalysed by uroporphyrin-III C-methyltransferase: hemX (lpp2793).
* Coproporphyrin III => Fe-coproporphyrin III. Fe-coproporphyrin III + 2 H+ <=> Coproporphyrin III + Fe2+ (R11329, EC 4.99.1.9). Catalysed by protoporphyrin/coproporphyrin ferrochelatase: hemZ.
* Uroporphyrinogen I => Coproporphyrinogen I. Uroporphyrinogen I <=> Coproporphyrinogen I + 4 CO2 (R04972, EC 4.1.1.37). Catalysed by uroporphyrinogen decarboxylase: hemE.
* Fe2+ => Fe3+. Oxygen + 4 Fe2+ + 4 H+ <=> 4 Fe3+ + 2 H2O (R00078, EC 1.16.3.1). Catalysed by bacterioferritin: lpp2460.
* Heme => Heme O. Heme + H2O + trans,trans-Farnesyl diphosphate <=> Heme O + Diphosphate (R07411, EC 2.5.1.141). Catalysed by heme o synthase: lpp0479.
* Heme O => Heme A. Heme O + H2O + 2 Acceptor <=> Heme A + 2 Reduced acceptor (R07412, EC 1.17.99.9). Catalysed by heme a synthase: lpp0478.
* Heme => Biliverdin + Fe2+. Heme + 6 Reduced ferredoxin + 3 Oxygen + 6 H+ <=> Biliverdin + Fe2+ + CO + 6 Oxidized ferredoxin + 3 H2O (R11579, EC 1.14.15.20). Catalysed by heme oxygenase (biliverdin-producing, ferredoxin): lpp0288.

Modules complete in this genome:
* Heme biosynthesis, plants and bacteria, glutamate => heme (M00121)
